guanine and guanosine salvage in an organism or community that the file does not name
Subsystem of EL (cumbof/muODE), a genome-scale metabolic model of an organism or community that the file does not name. It holds 18 reactions and 3 genes.

reaction | equation | compartment | EC | gene rule | PMID
Adenosine:phosphate alpha-D-ribosyltransferase | Phosphate + Adenosine <=> Adenine + Ribose 1-phosphate | cytosol | 2.4.2.1 | CP001726_1_1885 | -
AMP:diphosphate phospho-D-ribosyltransferase | PRPP + Adenine => H+ + AMP + PPi | cytosol | 2.4.2.8 | CP001726_1_2892 | -
Deoxyadenosine:orthophosphate ribosyltransferase | Phosphate + Deoxyadenosine <=> Adenine + deoxyribose-1-phosphate | cytosol | 2.4.2.1 | CP001726_1_1885 | -
Deoxyguanosine:orthophosphate ribosyltransferase | Phosphate + Deoxyguanosine <=> Guanine + deoxyribose-1-phosphate | cytosol | 2.4.2.1 | CP001726_1_1885 | -
GMP:diphosphate 5-phospho-alpha-D-ribosyltransferase | PRPP + Guanine => H+ + PPi + GMP | cytosol | 2.4.2.22 | CP001726_1_2892 | -
guanosine:phosphate alpha-D-ribosyltransferase | Phosphate + Guanosine <=> Guanine + Ribose 1-phosphate | cytosol | 2.4.2.1 | CP001726_1_1885 | -
inosine:phosphate alpha-D-ribosyltransferase | Phosphate + Inosine <=> HYXN + Ribose 1-phosphate | cytosol | 2.4.2.1 | CP001726_1_1885 | -
IMP:diphosphate phospho-D-ribosyltransferase | PRPP + HYXN => H+ + PPi + IMP | cytosol | 2.4.2.8 | CP001726_1_2892 | -
Deoxyinosine:orthophosphate ribosyltransferase | Phosphate + Deoxyinosine <=> HYXN + deoxyribose-1-phosphate | cytosol | 2.4.2.1 | CP001726_1_1885 | -
deoxyuridine:orthophosphate 2-deoxy-D-ribosyltransferase | Phosphate + Deoxyuridine <=> Uracil + deoxyribose-1-phosphate | cytosol | 2.4.2.1 | CP001726_1_1885 | -
purine-nucleoside:phosphate ribosyltransferase | Phosphate + Nebularine <=> Ribose 1-phosphate + Purine | cytosol | 2.4.2.1 | CP001726_1_1885 | -
N-Ribosylnicotinamide:orthophosphate ribosyltransferase | Phosphate + N-Ribosylnicotinamide => H+ + Ribose 1-phosphate + Nicotinamide | cytosol | 2.4.2.1 | CP001726_1_1885 | -
Nicotinate D-ribonucleoside:orthophosphate ribosyltransferase | Phosphate + Nicotinate D-ribonucleoside => H+ + Ribose 1-phosphate + Niacin | cytosol | 2.4.2.1 | CP001726_1_1885 | -
Xanthosine:orthophosphate ribosyltransferase | Phosphate + Xanthosine => Ribose 1-phosphate + XAN | cytosol | 2.4.2.1 | CP001726_1_1885 | -
XMP:pyrophosphate phosphoribosyltransferase | PRPP + XAN => H+ + PPi + XMP | cytosol | 2.4.2.22 | CP001726_1_2892 or CP001726_1_2963 | -
6-thioinosine 5'-monophosphate:diphosphate phospho-D-ribosyltransferase | PRPP + Mercaptopurine <=> PPi + 6-Thioinosine 5'-monophosphate | cytosol | 2.4.2.8 | CP001726_1_2892 | -
6-methylthiopurine 5'-monophosphate ribonucleotide:diphosphate phospho-D-ribosyltransferase | PRPP + 6-Methylmercaptopurine => PPi + 6-Methylthioinosine-5'-monophosphate | cytosol | 2.4.2.8 | CP001726_1_2892 | -
6-thioguanosine monophosphate:diphosphate phospho-D-ribosyltransferase | PRPP + Thioguanine <=> PPi + 6-Thioguanosine monophosphate | cytosol | 2.4.2.8 | CP001726_1_2892 | -